Alternate Carbon Metabolism in an organism or community that the file does not name
Subsystem of SRR9206144.asm1 (Gibbons-Lab/2021_microbiome_course_data), a genome-scale metabolic model of an organism or community that the file does not name. It holds 136 reactions and 127 genes.
The model file names no subsystems; reactions are grouped by the subsystem or pathway that their identifiers have in BiGG, VMH, KEGG or MetaCyc, so a group may be only a fragment of its pathway.

1. S-Propane-1,2-diol facilitated transport
   (S)-Propane-1,2-diol [extracellular space] ⇌ (S)-Propane-1,2-diol [cytosol]
   Genes: k141_77_93

2. Lacaldehyde reductase (S-propane-1,2-diol forming), EC 1.1.1.77
   H+ + L-Lactaldehyde + NADH ⇌ (S)-Propane-1,2-diol + NAD+  (cytosol)
   Genes: k141_100_6 or k141_91_66

3. 1,3-propanediol dehydrogenase
   3-Hydroxypropanal + H+ + NADPH ⇌ 1,3-Propanediol + NADP+  (cytosol)
   Genes: k141_132_31

4. 2-dehydro-D-gluconate reductase (NADH)
   2-Dehydro-D-gluconate + H+ + NADH → D-Gluconate + NAD+  (cytosol)
   Genes: k141_150_22

5. 5-keto-D-gluconate 5-reductase
   D-Gluconate + NAD+ ⇌ 5-Dehydro-D-gluconate + H+ + NADH  (cytosol)
   Genes: k141_127_122

6. 5-dehydro-D-gluconate reductase, EC 1.1.1.69
   5-Dehydro-D-gluconate + H+ + NADPH → D-Gluconate + NADP+  (cytosol)
   Genes: k141_127_122

7. Gluconokinase, EC 2.7.1.12
   ATP + D-Gluconate → 6-Phospho-D-gluconate + ADP + H+  (cytosol)

8. L-idonate 5-dehydrogenase, EC 1.1.1.264, 1.1.1.366
   5-Dehydro-D-gluconate + H+ + NADH ⇌ L-Idonate + NAD+  (cytosol)

9. 2-dehydro-D-gluconate reductase (NADPH), EC 1.1.1.215
   2-Dehydro-D-gluconate + H+ + NADPH → D-Gluconate + NADP+  (cytosol)
   Genes: k141_150_22

10. N-acetylmuramate 6-phosphate hydrolase, EC 4.2.1.126
   N-acetylmuramate 6-phosphate + H2O → N-Acetyl-D-glucosamine 6-phosphate + D-Lactate  (cytosol)
   Genes: k141_63_73

11. N-acetylglucosamine-6-phosphate deacetylase, EC 3.5.1.25
   N-Acetyl-D-glucosamine 6-phosphate + H2O → Acetate + D-Glucosamine 6-phosphate  (cytosol)
   Genes: k141_63_121 or k141_66_72

12. Glucosamine-6-phosphate deaminase, EC 3.5.99.6
   D-Glucosamine 6-phosphate + H2O → D-Fructose 6-phosphate + Ammonium  (cytosol)
   Genes: k141_14_61

13. D-fructose 6-phosphate phosphatase
   D-Fructose 6-phosphate + H2O → D-Fructose + Phosphate  (cytosol)
   Genes: k141_151_57 or k141_77_76

14. Hexokinase (D-fructose:ATP), EC 2.7.1.1, 2.7.1.4
   ATP + D-Fructose → ADP + D-Fructose 6-phosphate + H+  (cytosol)
   Genes: k141_110_65 or k141_149_7 or k141_151_24 or k141_65_246 or k141_8_27

15. Mannose-6-phosphate isomerase, EC 5.3.1.8
   D-Mannose 6-phosphate ⇌ D-Fructose 6-phosphate  (cytosol)
   Genes: k141_0_53 or k141_130_32 or k141_4_59

16. Xylose isomerase, EC 5.3.1.5
   D-Glucose ⇌ D-Fructose  (cytosol)
   Genes: k141_47_2

17. N-acetylmannosamine 6-phosphate epimerase, EC 5.1.3.9
   N-Acetyl-D-mannosamine 6-phosphate ⇌ N-Acetyl-D-glucosamine 6-phosphate  (cytosol)

18. N-Acetylneuraminate lyase, EC 4.1.3.3
   N-Acetylneuraminate → N-Acetyl-D-mannosamine + Pyruvate  (cytosol)
   Genes: k141_143_2

19. N-acetyl-D-mannosamine kinase, EC 2.7.1.60
   N-Acetyl-D-mannosamine + ATP → N-Acetyl-D-mannosamine 6-phosphate + ADP + H+  (cytosol)
   Genes: k141_151_24 or k141_26_36 or k141_8_27

20. 2-dehydro-3-deoxy-6-phosphogalactonate aldolase, EC 4.1.2.21, 4.1.2.55
   2-Dehydro-3-deoxy-D-galactonate 6-phosphate ⇌ Glyceraldehyde 3-phosphate + Pyruvate  (cytosol)

21. Tagatose-bisphosphate aldolase, EC 4.1.2.40
   D-Tagatose 1,6-biphosphate ⇌ Dihydroxyacetone phosphate + Glyceraldehyde 3-phosphate  (cytosol)
   Genes: k141_65_190

22. Alkaline phosphatase, EC 3.1.3.1, 3.1.3.2
   Dihydroxyacetone phosphate + H2O → Dihydroxyacetone + Phosphate  (cytosol)
   Genes: k141_63_12 or k141_95_29

23. Dihydroxyacetone phosphotransferase, EC 2.7.1.121
   Dihydroxyacetone + Phosphoenolpyruvate → Dihydroxyacetone phosphate + Pyruvate  (cytosol)
   Genes: k141_115_17

24. L-fuculose 1-phosphate aldolase, EC 4.1.2.17
   L-Fuculose 1-phosphate ⇌ Dihydroxyacetone phosphate + L-Lactaldehyde  (cytosol)
   Genes: k141_0_69

25. Glycerol-3-phosphate dehydrogenase (NADP), EC 1.1.1.94
   Glycerol 3-phosphate + NADP+ ⇌ Dihydroxyacetone phosphate + H+ + NADPH  (cytosol)
   Genes: k141_22_50

26. Rhamnulose-1-phosphate aldolase, EC 4.1.2.19
   L-Rhamnulose 1-phosphate ⇌ Dihydroxyacetone phosphate + L-Lactaldehyde  (cytosol)
   Genes: k141_91_62 or k141_91_65

27. Lactaldehyde dehydrogenase, EC 1.2.1.22
   H2O + L-Lactaldehyde + NAD+ → 2 H+ + L-Lactate + NADH  (cytosol)
   Genes: k141_41_13

28. Alcohol dehydrogenase (glycerol), EC 1.1.1.21, 1.1.1.72
   D-Glyceraldehyde + H+ + NADH ⇌ Glycerol + NAD+  (cytosol)
   Genes: k141_100_28 or k141_100_6 or k141_63_102 or k141_76_42 or k141_91_66 or k141_93_3

29. Glycerol kinase, EC 2.7.1.30
   ATP + Glycerol → ADP + Glycerol 3-phosphate + H+  (cytosol)
   Genes: k141_132_105

30. Glycerol-3-phosphatase, EC 3.1.3.2, 3.1.3.21
   Glycerol 3-phosphate + H2O → Glycerol + Phosphate  (cytosol)
   Genes: k141_77_76

31. Alcohol dehydrogenase (butanol), EC 1.1.1.-
   Butanol + NAD+ ⇌ Butanal + H+ + NADH  (cytosol)
   Genes: k141_91_66

32. Aldehyde dehydrogenase (butanal, NAD)
   Butanal + H2O + NAD+ → Butyrate (n-C4:0) + 2 H+ + NADH  (cytosol)
   Genes: k141_41_13

33. Aldehyde dehydrogenase (propanal, NADP)
   H2O + NADP+ + Propanal → 2 H+ + NADPH + Propionate (n-C3:0)  (cytosol)
   Genes: k141_132_31

34. Acetate-CoA ligase (ADP-forming), EC 6.2.1.13
   ATP + CoA + Propionate (n-C3:0) → ADP + Phosphate + Propanoyl-CoA  (cytosol)
   Genes: k141_91_47

35. Propanoyl-CoA: succinate CoA-transferase, EC 2.8.3.1
   Propanoyl-CoA + Succinate → Propionate (n-C3:0) + Succinyl-CoA  (cytosol)
   Genes: k141_127_78

36. Propionate kinase, EC 2.7.2.15
   ADP + Propanoyl phosphate ⇌ ATP + Propionate (n-C3:0)  (cytosol)
   Genes: k141_63_27

37. Methylmalonyl-CoA mutase
   Succinyl-CoA → (S)-Methylmalonyl-CoA  (cytosol)
   Genes: k141_71_31

38. Methylmalonyl-CoA decarboxylase, EC 4.1.1.41, 4.1.1.9
   H+ + (S)-Methylmalonyl-CoA → CO2 + Propanoyl-CoA  (cytosol)
   Genes: k141_65_185

39. Phosphate acetyltransferase, EC 2.3.1.222, 2.3.1.8
   Phosphate + Propanoyl-CoA → CoA + Propanoyl phosphate  (cytosol)
   Genes: k141_60_90 or k141_63_28

40. Methylmalonyl-CoA epimerase, EC 5.1.99.1
   (R)-Methylmalonyl-CoA ⇌ (S)-Methylmalonyl-CoA  (cytosol)
   Genes: k141_65_184

41. Methylmalonyl-CoA mutase, EC 5.4.99.2
   Succinyl-CoA → (R)-Methylmalonyl-CoA  (cytosol)
   Genes: k141_71_31 or (k141_71_31 and k141_71_32)

42. 3-oxoacid CoA-transferase (Succinyl-CoA: 3-methylbutanoate)
   3-Methylbutanoic acid + Succinyl-CoA ⇌ Isovaleryl-CoA + Succinate  (cytosol)
   Genes: k141_127_78

43. 3-Methylbutanoyl-CoA:(acceptor) 2,3-oxidoreductase, EC 1.3.8.4, 1.3.8.7, 1.3.99.10
   FAD + Isovaleryl-CoA ⇌ 3-Methylbut-2-enoyl-CoA + FADH2  (cytosol)

44. Altronate hydrolase, EC 4.2.1.7
   D-Altronate → 2-Dehydro-3-deoxy-D-gluconate + H2O  (cytosol)
   Genes: k141_100_30 or k141_132_82

45. 2-dehydro-3-deoxygluconokinase, EC 2.7.1.178, 2.7.1.45
   2-Dehydro-3-deoxy-D-gluconate + ATP → 2-Dehydro-3-deoxy-D-gluconate 6-phosphate + ADP + H+  (cytosol)
   Genes: k141_132_80

46. L-fucose isomerase, EC 5.3.1.3
   D Arabinose ⇌ D-Ribulose  (cytosol)
   Genes: k141_132_103

47. L-arabinose isomerase, EC 5.3.1.4, 5.3.1.5
   L-Arabinose ⇌ L-Ribulose  (cytosol)
   Genes: k141_0_70

48. L-ribulokinase (L-ribulose), EC 2.7.1.16
   ATP + L-Ribulose → ADP + H+ + L-Ribulose 5-phosphate  (cytosol)
   Genes: k141_0_71 or k141_47_3

49. L-ribulose-phosphate 4-epimerase, EC 5.1.3.4
   L-Ribulose 5-phosphate ⇌ D-Xylulose 5-phosphate  (cytosol)
   Genes: k141_0_69 or k141_32_99

50. 3,5-cyclic-nucleotide phosphodiesterase
   Cyclic diguanosine monophosphate + H2O → 5-Phosphoguanylyl(3->5)guanosine + H+  (cytosol)
   Genes: k141_118_10 or k141_123_57 or k141_26_26 or k141_65_136 or k141_67_17

51. 2,4-dihydroxyhept-2-ene-1,7-dioic acid aldolase, EC 4.1.2.52
   2,4-Dihydroxyhept-2-enedioate → Pyruvate + Succinic semialdehyde  (cytosol)
   Genes: k141_41_11

52. 2,5-diketo-D-gluconate reductase
   2,5-diketo-D-gluconate + H+ + NADPH → 2-Dehydro-L-gulonate + NADP+  (cytosol)
   Genes: k141_154_5 or k141_67_66

53. 2-Dehydro-L-gulonate reductase to gluconate (NADH)
   2-Dehydro-L-gulonate + H+ + NADH → D-Gluconate + NAD+  (cytosol)
   Genes: k141_150_22

54. 2-Dehydro-L-gulonate reductase to gluconate (NADPH)
   2-Dehydro-L-gulonate + H+ + NADPH → D-Gluconate + NADP+  (cytosol)
   Genes: k141_150_22

55. 2-dehydro-L-gulonate reductase (NADH)
   2-Dehydro-L-gulonate + H+ + NADH → L-Idonate + NAD+  (cytosol)
   Genes: k141_150_22

56. 2-dehydro-L-gulonate reductase (NADPH)
   2-Dehydro-L-gulonate + H+ + NADPH → L-Idonate + NADP+  (cytosol)
   Genes: k141_150_22

57. 2,5-diketo-D-gluconate reductase (NADH)
   2,5-diketo-D-gluconate + H+ + NADH → 5-Dehydro-D-gluconate + NAD+  (cytosol)
   Genes: k141_150_22

58. 2,5-diketo-D-gluconate reductase (NADPH), EC 1.1.1.215
   2,5-diketo-D-gluconate + H+ + NADPH → 5-Dehydro-D-gluconate + NADP+  (cytosol)
   Genes: k141_150_22

59. Deoxyribokinase, EC 2.7.1.15
   ATP + Deoxyribose → 2-Deoxy-D-ribose 5-phosphate + ADP + H+  (cytosol)
   Genes: k141_110_65

60. Deoxyribose-phosphate aldolase, EC 4.1.2.4
   2-Deoxy-D-ribose 5-phosphate → Acetaldehyde + Glyceraldehyde 3-phosphate  (cytosol)
   Genes: k141_79_58

61. Aldehyde dehydrogenase (acetaldehyde, NAD), EC 1.2.1.3, 1.2.1.5
   Acetaldehyde + H2O + NAD+ → Acetate + 2 H+ + NADH  (cytosol)
   Genes: k141_41_13

62. Aldehyde dehydrogenase (acetaldehyde, NADP), EC 1.2.1.-, 1.2.1.4, 1.2.1.5
   Acetaldehyde + H2O + NADP+ → Acetate + 2 H+ + NADPH  (cytosol)
   Genes: k141_0_9 or k141_132_31 or k141_41_13 or k141_67_86

63. D(-)-tartrate dehydratase, EC 4.2.1.81
   D-tartrate → H2O + Oxaloacetate  (cytosol)
   Genes: k141_101_7

64. D-fructose 1-phosphate phosphatase
   D-Fructose 1-phosphate + H2O → D-Fructose + Phosphate  (cytosol)
   Genes: k141_151_57 or k141_77_76

65. L-fucose isomerase, EC 5.3.1.3
   L-Fucose ⇌ L-fuculose  (cytosol)
   Genes: k141_132_103

66. L-fuculokinase, EC 2.7.1.51
   ATP + L-fuculose → ADP + L-Fuculose 1-phosphate + H+  (cytosol)

67. Beta-fructofuranosidase, EC 3.2.1.26
   H2O + Sucrose 6-phosphate → D-Fructose + D-Glucose 6-phosphate  (cytosol)
   Genes: k141_65_248

68. Phosphoglucomutase, EC 5.4.2.2, 5.4.2.5, 5.4.2.8
   D-Glucose 1-phosphate ⇌ D-Glucose 6-phosphate  (cytosol)
   Genes: k141_12_28 or k141_152_14 or k141_22_54 or k141_32_103 or k141_65_5

69. Alpha,alpha-trehalose-phosphate synthase (UDP-forming), EC 2.4.1.15
   D-Glucose 6-phosphate + UDPglucose → H+ + Alpha,alpha'-Trehalose 6-phosphate + UDP  (cytosol)
   Genes: k141_118_2

70. Trehalose-6-phosphate hydrolase, EC 3.2.1.122, 3.2.1.93
   H2O + Alpha,alpha'-Trehalose 6-phosphate → D-Glucose 6-phosphate + D-Glucose  (cytosol)
   Genes: k141_63_14 or k141_65_158

71. Trehalose-phosphatase, EC 3.1.3.12
   H2O + Alpha,alpha'-Trehalose 6-phosphate → Phosphate + Trehalose  (cytosol)
   Genes: k141_118_2 or k141_63_27

72. Maltose trehalose isomerase, EC 5.4.99.16
   Trehalose ⇌ Maltose  (cytosol)
   Genes: k141_63_14 or k141_65_158

73. Amylomaltase (maltotriose), EC 2.4.1.25
   Maltose + Maltotriose → D-Glucose + Maltotetraose  (cytosol)
   Genes: k141_101_106

74. Amylomaltase (maltotetraose), EC 2.4.1.25
   Maltose + Maltotetraose → D-Glucose + Maltopentaose  (cytosol)
   Genes: k141_101_106

75. Amylomaltase (maltopentaose), EC 2.4.1.25
   Maltose + Maltopentaose → D-Glucose + Maltohexaose  (cytosol)
   Genes: k141_101_106

76. Amylomaltase (maltohexaose), EC 2.4.1.25
   Maltose + Maltohexaose → D-Glucose + Maltoheptaose  (cytosol)
   Genes: k141_101_106

77. Maltodextrin glucosidase (maltoheptaose), EC 3.2.1.20
   H2O + Maltoheptaose → D-Glucose + Maltohexaose  (cytosol)
   Genes: k141_63_20 or k141_96_7

78. Maltodextrin glucosidase (maltohexaose), EC 3.2.1.20
   H2O + Maltohexaose → D-Glucose + Maltopentaose  (cytosol)
   Genes: k141_63_20 or k141_96_7

79. Maltodextrin glucosidase (maltopentaose), EC 3.2.1.20, 3.2.1.74
   H2O + Maltopentaose → D-Glucose + Maltotetraose  (cytosol)
   Genes: k141_63_20 or k141_96_7

80. Maltodextrin glucosidase (maltotetraose)
   H2O + Maltotetraose → D-Glucose + Maltotriose  (cytosol)
   Genes: k141_63_14 or k141_63_20 or k141_96_7

81. Maltodextrin glucosidase (maltotriose), EC 3.2.1.20
   H2O + Maltotriose → D-Glucose + Maltose  (cytosol)
   Genes: k141_32_105 or k141_63_14 or k141_63_20 or k141_96_7

82. Maltodextrin phosphorylase (maltopentaose), EC 2.4.1.1
   Maltopentaose + Phosphate ⇌ D-Glucose 1-phosphate + Maltotetraose  (cytosol)
   Genes: k141_132_124

83. Maltodextrin phosphorylase (maltohexaose), EC 2.4.1.1
   Maltohexaose + Phosphate ⇌ D-Glucose 1-phosphate + Maltopentaose  (cytosol)
   Genes: k141_132_124

84. Maltodextrin phosphorylase (maltoheptaose), EC 2.4.1.1
   Maltoheptaose + Phosphate ⇌ D-Glucose 1-phosphate + Maltohexaose  (cytosol)
   Genes: k141_132_124

85. Alpha,alpha-trehalase, EC 3.2.1.28
   H2O + Trehalose → 2 D-Glucose  (cytosol)
   Genes: k141_118_79

86. Glycerol 2-phosphate phosphatase (periplasmic), EC 3.1.3.19
   Glycerol 2-phosphate + H2O → Glycerol + Phosphate  (periplasm)
   Genes: k141_63_12

87. Galactarate dehydratase, EC 4.2.1.42
   D-Galactarate → 5-Dehydro-4-deoxy-D-glucarate + H2O  (cytosol)
   Genes: k141_132_82 or k141_77_81

88. 5-dehydro-4-deoxyglucarate aldolase, EC 4.1.2.20
   5-Dehydro-4-deoxy-D-glucarate → 2-Hydroxy-3-oxopropanoate + Pyruvate  (cytosol)

89. Hydroxypyruvate isomerase, EC 5.3.1.22
   Hydroxypyruvate ⇌ 2-Hydroxy-3-oxopropanoate  (cytosol)

90. Galactonate dehydratase, EC 4.2.1.140, 4.2.1.6
   D-Galactonate → 2-Dehydro-3-deoxy-D-galactonate + H2O  (cytosol)

91. 2-dehydro-3-deoxygalactonokinase, EC 2.7.1.178, 2.7.1.58
   2-Dehydro-3-deoxy-D-galactonate + ATP → 2-Dehydro-3-deoxy-D-galactonate 6-phosphate + ADP + H+  (cytosol)

92. Aldose-1-epimerase, EC 5.1.3.3
   Beta D-Galactose → D-Galactose  (periplasm)
   Genes: k141_34_31

93. A-galactosidase (melibiose), EC 3.2.1.22
   H2O + Melibiose → D-Galactose + D-Glucose  (cytosol)
   Genes: k141_110_96 or k141_56_25 or k141_96_7

94. Galactokinase, EC 2.7.1.6
   ATP + D-Galactose ⇌ ADP + Alpha-D-Galactose 1-phosphate + H+  (cytosol)
   Genes: k141_0_29 or k141_0_56

95. Gamma-glutamyl-gamma-aminobutyric acid hydrolase, EC 3.5.1.94
   Gamma-glutamyl-gamma aminobutyric acid + H2O → 4-Aminobutanoate + L-Glutamate  (cytosol)
   Genes: k141_110_95

96. Gamma glutamyl putrescine synthase, EC 6.3.1.11
   ATP + L-Glutamate + Putrescine → ADP + Gamma-glutamyl-putrescine + H+ + Phosphate  (cytosol)

97. Gamma glutamyl putrescine oxidase
   Gamma-glutamyl-putrescine + H2O + O2 → Gamma-glutamyl-gamma-butyraldehyde + Hydrogen peroxide + Ammonium  (cytosol)

98. Galactitol-1-phosphate dehydrogenase, EC 1.1.1.251
   Galactitol 1-phosphate + NAD+ ⇌ H+ + NADH + D-Tagatose 6-phosphate  (cytosol)
   Genes: k141_100_28 or k141_63_102

99. Phosphofructokinase, EC 2.7.1.11, 2.7.1.144, 2.7.1.56
   ATP + D-Tagatose 6-phosphate → ADP + H+ + D-Tagatose 1,6-biphosphate  (cytosol)
   Genes: k141_118_97 or k141_147_12 or k141_151_65

100. Glucuronate isomerase (D-galacturonate), EC 5.3.1.12
   D-Galacturonate ⇌ D-Tagaturonate  (cytosol)
   Genes: k141_122_53

101. Tagaturonate reductase, EC 1.1.1.58
   D-Altronate + NAD+ ⇌ H+ + NADH + D-Tagaturonate  (cytosol)
   Genes: k141_100_29 or k141_122_51

102. Hydroxypyruvate reductase (NADH), EC 1.1.1.26, 1.1.1.29, 1.1.1.81
   H+ + Hydroxypyruvate + NADH → (R)-Glycerate + NAD+  (cytosol)
   Genes: k141_150_22 or k141_151_70 or k141_32_36 or k141_65_30

103. Hydroxypyruvate reductase (NADPH), EC 1.1.1.79, 1.1.1.81
   H+ + Hydroxypyruvate + NADPH → (R)-Glycerate + NADP+  (cytosol)
   Genes: k141_150_22 or k141_151_70

104. B-galactosidase, EC 3.2.1.108, 3.2.1.23
   H2O + Lactose → D-Galactose + D-Glucose  (cytosol)
   Genes: k141_12_101 or k141_149_4 or k141_151_34 or k141_95_4 or k141_97_21

105. B-galactosidase, EC 3.2.1.108, 3.2.1.23
   H2O + Lactose → D-Galactose + D-Glucose  (periplasm)
   Genes: k141_110_130 or k141_63_135 or k141_96_32

106. Lyxose isomerase, EC 5.3.1.-
   L-Lyxose → L-Xylulose  (cytosol)
   Genes: k141_91_63

107. L-xylulokinase, EC 2.7.1.53
   ATP + L-Xylulose → ADP + H+ + L-Xylulose 5-phosphate  (cytosol)

108. L-xylulose 5-phosphate 3-epimerase, EC 5.-.-.-, 5.1.3.22
   L-Xylulose 5-phosphate → L-Ribulose 5-phosphate  (cytosol)

109. Malate decarboxylating oxidoreductase (decarboxylating), EC 1.1.1.83
   D-Malate + NAD+ → CO2 + NADH + Pyruvate  (cytosol)
   Genes: k141_62_25

110. Mannonate oxidoreductase, EC 1.1.1.57
   D-Mannonate + NAD+ ⇌ D-Fructuronate + H+ + NADH  (cytosol)
   Genes: k141_54_45

111. Glucuronate isomerase (D-glucuronate), EC 5.3.1.12
   D-Glucuronate ⇌ D-Fructuronate  (cytosol)
   Genes: k141_122_53

112. 2-methylcitrate dehydratase, EC 4.2.1.79
   2-Methylcitrate → Cis-2-Methylaconitate + H2O  (cytosol)

113. 2-methylisocitrate dehydratase, EC 4.2.1.99
   Cis-2-Methylaconitate + H2O ⇌ Methylisocitrate  (cytosol)
   Genes: k141_71_6

114. 1-O-Methyl-Beta-D-glucuronidase
   H2O + 1-O-methyl-Beta-D-glucuronate → D-Glucuronate + Methanol  (cytosol)
   Genes: k141_110_124

115. Alcohol dehydrogenase (methanol), EC 1.1.1.244
   Methanol + NAD+ ⇌ Formaldehyde + H+ + NADH  (cytosol)
   Genes: k141_100_6 or k141_60_94 or k141_91_66

116. D-mannonate hydrolyase, EC 4.2.1.8
   D-Mannonate → 2-Dehydro-3-deoxy-D-gluconate + H2O  (cytosol)
   Genes: k141_154_1 or k141_67_85

117. 2-Oxobutanoate formate lyase, EC 2.3.1.54
   2-Oxobutanoate + CoA → Formate + Propanoyl-CoA  (cytosol)
   Genes: k141_123_54 or k141_77_114 or (k141_77_113 and k141_77_114)

118. Phosphoglycolate phosphatase, EC 3.1.3.18
   2-Phosphoglycolate + H2O → Glycolate + Phosphate  (cytosol)
   Genes: k141_128_39 or k141_12_28 or k141_66_5

119. Phosphomannomutase, EC 5.4.2.8
   D-Mannose 1-phosphate ⇌ D-Mannose 6-phosphate  (cytosol)
   Genes: k141_32_103 or k141_65_5 or k141_95_61

120. Mannose 6-phosphate phosphatase
   H2O + D-Mannose 6-phosphate → D-Mannose + Phosphate  (cytosol)
   Genes: k141_151_57 or k141_77_76

121. Hexokinase (D-mannose:ATP), EC 2.7.1.1, 2.7.1.7
   ATP + D-Mannose → ADP + H+ + D-Mannose 6-phosphate  (cytosol)
   Genes: k141_149_7 or k141_8_27

122. Propane-1,2-diol:NADP+ 1-oxidoreductase, EC 1.1.1
   H+ + D-Lactaldehyde + NADPH → (R)-Propane-1,2-diol + NADP+  (cytosol)
   Genes: k141_154_5

123. Phosphopentomutase, EC 5.4.2.2, 5.4.2.7
   Alpha-D-Ribose 1-phosphate ⇌ Alpha-D-Ribose 5-phosphate  (cytosol)
   Genes: k141_32_103 or k141_65_5

124. Ribose 5-phosphate phosphatase
   H2O + Alpha-D-Ribose 5-phosphate → Phosphate + D-Ribose  (cytosol)
   Genes: k141_151_57 or k141_77_76

125. Ribokinase, EC 2.7.1.15
   ATP + D-Ribose → ADP + H+ + Alpha-D-Ribose 5-phosphate  (cytosol)
   Genes: k141_110_65

126. Ribose 5-phosphate phosphatase
   H2O + Alpha-D-Ribose 5-phosphate → Phosphate + D-Ribose  (periplasm)
   Genes: k141_63_12

127. L-rhamnose isomerase, EC 5.3.1.14
   L-Rhamnose ⇌ L-Rhamnulose  (cytosol)
   Genes: k141_91_63

128. Rhamnulokinase, EC 2.7.1.5
   ATP + L-Rhamnulose → ADP + H+ + L-Rhamnulose 1-phosphate  (cytosol)
   Genes: k141_91_62

129. Sucrose hydrolyzing enzyme, EC 2.4.1.10, 2.4.1.4, 2.4.1.9, 3.2.1.10, 3.2.1.20, 3.2.1.26, 3.2.1.48
   H2O + Sucrose → D-Fructose + D-Glucose  (cytosol)
   Genes: k141_63_20 or k141_65_248

130. UDPglucose 4-epimerase, EC 5.1.3.2
   UDPglucose ⇌ UDPgalactose  (cytosol)
   Genes: k141_115_42 or k141_123_58 or k141_47_94 or k141_77_10 or k141_9_30

131. UDPglucose pyrophosphohydrolase, EC 3.6.1.45, 3.6.1.8, 3.6.1.9
   H2O + UDPglucose → D-Glucose 1-phosphate + 2 H+ + UMP  (periplasm)
   Genes: k141_26_32

132. Acyl-CoA dehydrogenase (pentanoyl-CoA)
   FAD + Pentanoyl-CoA ⇌ FADH2 + Pent-2-enoyl-CoA  (cytosol)
   Genes: k141_65_278

133. Xylose isomerase, EC 5.3.1.5
   D-Xylose ⇌ D-Xylulose  (cytosol)
   Genes: k141_47_2

134. Xylulokinase, EC 2.7.1.17
   ATP + D-Xylulose → ADP + H+ + D-Xylulose 5-phosphate  (cytosol)
   Genes: k141_0_71 or k141_47_3

135. Phenylacetate-CoA ligase, EC 6.2.1.30
   ATP + CoA + Phenylacetic acid → AMP + Phenylacetyl-CoA + Diphosphate  (cytosol)
   Genes: k141_130_19

136. Phenylacetyl-CoA thioesterase
   H2O + Phenylacetyl-CoA → CoA + H+ + Phenylacetic acid  (cytosol)